GCF_902652195.1 (pascalaldo/bigg_models_data): Glycolysis / Gluconeogenesis
Organism: an organism or community that the file does not name
25 reactions and 38 genes.
The model file names no subsystems; reactions are grouped by the subsystem or pathway that their identifiers have in BiGG, VMH, KEGG or MetaCyc, so a group may be only a fragment of its pathway.

1. 6-phospho-beta-glucosidase, EC 3.2.1.86
   H2O + Salicin 6-phosphate <-> 2-(Hydroxymethyl)phenol + D-Glucose 6-phosphate  (cytosol)
   Genes: CLOINNGCF_902652195_01690

2. Glucose-6-phosphate phosphatase, EC 3.1.3.58, 3.1.3.9
   D-Glucose 6-phosphate + H2O -> D-Glucose + Phosphate  (cytosol)
   Genes: CLOINNGCF_902652195_07020 or CLOINNGCF_902652195_08900 or CLOINNGCF_902652195_09740 or CLOINNGCF_902652195_10245

3. Aldose 1-epimerase (glucose)
   D-Glucose (glc__bD_c) <-> D-Glucose (glc__D_c)  (cytosol)
   Genes: CLOINNGCF_902652195_03890

4. GalMr_2
   Alpha D-glucose <-> D-Glucose  (cytosol)
   Genes: CLOINNGCF_902652195_18055

5. Hexokinase (D-glucose:ATP), EC 2.7.1.1, 2.7.1.2
   ATP + D-Glucose -> ADP + D-Glucose 6-phosphate + H+  (cytosol)
   Genes: CLOINNGCF_902652195_08835 or CLOINNGCF_902652195_09830

6. Glucose-6-phosphate isomerase, EC 5.3.1.9
   D-Glucose 6-phosphate <-> D-Fructose 6-phosphate  (cytosol)
   Genes: CLOINNGCF_902652195_04105 or CLOINNGCF_902652195_08100

7. Glucose 6 phosphate isomerase, EC 5.3.1.9
   Beta D glucose 6 phosphate <-> D-Fructose 6-phosphate  (cytosol)
   Genes: CLOINNGCF_902652195_08100

8. Phosphofructokinase, EC 2.7.1.11
   ATP + D-Fructose 6-phosphate -> ADP + D-Fructose 1,6-bisphosphate + H+  (cytosol)
   Genes: CLOINNGCF_902652195_02780 or CLOINNGCF_902652195_08770

9. Fructose-bisphosphate aldolase, EC 4.1.2.13
   D-Fructose 1,6-bisphosphate <-> Dihydroxyacetone phosphate + Glyceraldehyde 3-phosphate  (cytosol)
   Genes: CLOINNGCF_902652195_01410 or CLOINNGCF_902652195_05840 or CLOINNGCF_902652195_10790 or CLOINNGCF_902652195_17345 or CLOINNGCF_902652195_20245 or CLOINNGCF_902652195_20305 or CLOINNGCF_902652195_20645

10. Triose-phosphate isomerase, EC 5.3.1.1
   Dihydroxyacetone phosphate <-> Glyceraldehyde 3-phosphate  (cytosol)
   Genes: CLOINNGCF_902652195_20500 or CLOINNGCF_902652195_20505

11. Glyceraldehyde-3-phosphate dehydrogenase, EC 1.2.1.12, 1.2.1.59
   Glyceraldehyde 3-phosphate + NAD+ + Phosphate <-> 3-Phospho-D-glyceroyl phosphate + H+ + NADH  (cytosol)
   Genes: CLOINNGCF_902652195_14165

12. Glyceraldehyde-3-phosphate dehydrogenase (NAD(P)+) (phosphorylating), EC 1.2.1.13, 1.2.1.59
   3-Phospho-D-glyceroyl phosphate + H+ + NADPH -> Glyceraldehyde 3-phosphate + NADP+ + Phosphate  (cytosol)
   Genes: CLOINNGCF_902652195_14165

13. Phosphoglycerate kinase, EC 2.7.2.3
   3-Phospho-D-glycerate + ATP <-> 3-Phospho-D-glyceroyl phosphate + ADP  (cytosol)
   Genes: CLOINNGCF_902652195_20505

14. Fructose-bisphosphatase, EC 3.1.3.11
   D-Fructose 1,6-bisphosphate + H2O -> D-Fructose 6-phosphate + Phosphate  (cytosol)
   Genes: CLOINNGCF_902652195_18080

15. Glucose-6-phosphateisomerase,glycosome
   Alpha-D-glucose 6 phosphate <-> D-Fructose 6-phosphate  (cytosol)
   Genes: CLOINNGCF_902652195_08100

16. Enolase, EC 4.2.1.11
   D-Glycerate 2-phosphate <-> H2O + Phosphoenolpyruvate  (cytosol)
   Genes: CLOINNGCF_902652195_14225

17. Pyruvate kinase, EC 2.7.1.40
   ADP + H+ + Phosphoenolpyruvate -> ATP + Pyruvate  (cytosol)
   Genes: CLOINNGCF_902652195_08775 or CLOINNGCF_902652195_12030

18. L-lactate dehydrogenase, EC 1.1.1.27
   L-Lactate + NAD+ <-> H+ + NADH + Pyruvate  (cytosol)
   Genes: CLOINNGCF_902652195_05175

19. Pyruvate-ferredoxin oxidoreductase, EC 1.2.7.1, 1.2.7.11
   CoA + 2 Oxidized ferredoxin + Pyruvate -> Acetyl-CoA + CO2 + 2 Reduced ferredoxin + H+  (cytosol)
   Genes: CLOINNGCF_902652195_18185

20. Glucose-1-phosphatase, EC 3.1.3.10
   D-Glucose 1-phosphate + H2O -> D-Glucose + Phosphate  (cytosol)
   Genes: CLOINNGCF_902652195_07020 or CLOINNGCF_902652195_16080 or CLOINNGCF_902652195_18080

21. Glucose-1-phosphate adenylyltransferase, EC 2.7.7.27
   ATP + D-Glucose 1-phosphate + H+ -> ADPglucose + Diphosphate  (cytosol)
   Genes: CLOINNGCF_902652195_07500 or CLOINNGCF_902652195_20785 or CLOINNGCF_902652195_20790 or (CLOINNGCF_902652195_20785 and CLOINNGCF_902652195_20790)

22. Glucokinase/hexokinase (glc-A)
   ATP + Alpha D-glucose -> ADP + Alpha-D-glucose 6 phosphate + H+  (cytosol)
   Genes: CLOINNGCF_902652195_09830

23. Phosphoglycerate mutase, EC 5.4.2.1, 5.4.2.11, 5.4.2.12
   D-Glycerate 2-phosphate <-> 3-Phospho-D-glycerate  (cytosol)
   Genes: CLOINNGCF_902652195_08230 or CLOINNGCF_902652195_09275 or CLOINNGCF_902652195_10485 or CLOINNGCF_902652195_17380

24. 1,4-alpha-glucan branching enzyme (glycogen -> bglycogen), EC 2.4.1.18
   Glycogen C6H10O5 -> Branching glycogen  (cytosol)
   Genes: CLOINNGCF_902652195_13875

25. Glycogen debranching enzyme (bglycogen -> glycogen), EC 2.4.1.18
   Branching glycogen -> Glycogen C6H10O5  (cytosol)

Genes: CLOINNGCF_902652195_01690, CLOINNGCF_902652195_14225, CLOINNGCF_902652195_01410, CLOINNGCF_902652195_05840, CLOINNGCF_902652195_10790, CLOINNGCF_902652195_17345, CLOINNGCF_902652195_20245, CLOINNGCF_902652195_20305, CLOINNGCF_902652195_20645, CLOINNGCF_902652195_18080, CLOINNGCF_902652195_07020, CLOINNGCF_902652195_16080, CLOINNGCF_902652195_08100, CLOINNGCF_902652195_08900, CLOINNGCF_902652195_09740, CLOINNGCF_902652195_10245, CLOINNGCF_902652195_03890, CLOINNGCF_902652195_14165, CLOINNGCF_902652195_13875, CLOINNGCF_902652195_07500, CLOINNGCF_902652195_20785, CLOINNGCF_902652195_20790, CLOINNGCF_902652195_09830, CLOINNGCF_902652195_18055, CLOINNGCF_902652195_08835, CLOINNGCF_902652195_05175, CLOINNGCF_902652195_02780, CLOINNGCF_902652195_08770, CLOINNGCF_902652195_04105, CLOINNGCF_902652195_20505, CLOINNGCF_902652195_08230, CLOINNGCF_902652195_09275, CLOINNGCF_902652195_10485, CLOINNGCF_902652195_17380, CLOINNGCF_902652195_18185, CLOINNGCF_902652195_08775, CLOINNGCF_902652195_12030, CLOINNGCF_902652195_20500